1574263.0 (lanl/friendlyNets): Folate biosynthesis
Organism: Candidatus Stoquefichus sp. KLE1796
4 reactions and 5 genes.
The model file names no subsystems; reactions are grouped by the subsystem or pathway that their identifiers have in BiGG, VMH, KEGG or MetaCyc, so a group may be only a fragment of its pathway.

- 2,5-Diamino-6-(5'-triphosphoryl-3',4'-trihydroxy-2'-oxopentyl)- amino-4-oxopyrimidine => 7,8-Dihydroneopterin 3'-triphosphate + H2O in the cytosol. 2-Amino-4-hydroxy-6-(erythro-1,2,3-trihydroxypropyl) dihydropteridine triphosphate hydrolase (EC 3.5.4.16), encoded by WP_050638255.1.
- 3 H2O + 7,8-Dihydroneopterin 3'-triphosphate => Dihydroneopterin + 3 Phosphate + 3 H+ in the cytosol. 2-Amino-4-hydroxy-6-(erythro-1,2,3-trihydroxypropyl) dihydropteridine triphosphate phosphohydrolase (alkaline optimum) (EC 3.1.3.1), encoded by WP_050638082.1 or WP_050636114.1.
- Dihydropteroate + ATP + L-Glutamate => ADP + Phosphate + H+ + Dihydrofolate in the cytosol. 7,8-dihydropteroate:L-glutamate ligase (ADP-forming) (EC 6.3.2.12, 6.3.2.17), encoded by (WP_050637531.1 or WP_050635781.1) and (WP_050637531.1 or WP_050635781.1).
- ATP + L-Glutamate + Tetrahydrofolate => THF-L-glutamate + ADP + Phosphate + H+ in the cytosol. Tetrahydrofolate:L-glutamate gamma-ligase (ADP-forming) (EC 6.3.2.17), encoded by WP_050637531.1 or WP_050635781.1.

Genes: WP_050638255.1, WP_050638082.1, WP_050636114.1, WP_050637531.1, WP_050635781.1